One subsystem of AGORA2 Salmonella enterica subsp enterica serovar Enteritidis str SL909, a genome-scale metabolic model of Salmonella enterica subsp enterica serovar Enteritidis str SL909, version 2.01: 19 reactions and 32 genes.

- N-acetylneuraminate → N-acetyl-D-mannosamine + Pyruvate in the cytosol. N-Acetylneuraminate lyase (EC 4.1.3.3), encoded by (SEEEL909_RS43525 or WP_001029665.1) or (SEEEL909_RS43525 or WP_001029665.1).
- N-acetyl-D-mannosamine + ATP → N-acetyl-D-mannosamine 6-phosphate(2-) + ADP + proton in the cytosol. N-Acetyl-D-Mannosamine Kinase (EC 2.7.1.60), encoded by SEEEL909_RS43540 or WP_000208970.1.
- N-acetyl-D-mannosamine 6-phosphate(2-) ⇌ N-acetyl-D-glucosamine 6-phosphate(2-) in the cytosol. N-acetylmannosamine 6-phosphate epimerase (EC 5.1.3.9), encoded by SEEEL909_RS43535 or WP_000054439.1 or SEEEL909_RS34775 or WP_000054241.1.
- N-acetyl-D-glucosamine 6-phosphate(2-) ⇌ N-Acetyl-D-glucosamine 1-phosphate in the cytosol. Phosphoacetylglucosamine Mutase (EC 5.4.2.3), encoded by SEEEL909_RS33420 or WP_000816454.1.
- N-Acetyl-D-glucosamine 1-phosphate + proton + UTP → Diphosphate + UDP-N-acetyl-alpha-D-glucosamine(2-) in the cytosol. UDP-N-Acetylglucosamine Diphosphorylase (EC 2.7.7.23), encoded by 925132.3.3331_5_4.peg.
- UDP-N-acetyl-alpha-D-glucosamine(2-) ⇌ UDP-N-acetyl-D-mannosamine in the cytosol. UDP-N-acetylglucosamine 2-epimerase (EC 5.1.3.14), encoded by SEEEL909_RS24375 or WP_000866685.1.
- Water + 2 Nicotinamide adenine dinucleotide + UDP-N-acetyl-D-mannosamine → 3 proton + 2 Nicotinamide adenine dinucleotide - reduced + UDP-N-acetyl-D-mannosaminouronate in the cytosol. UDP-N-acetyl-D-mannosamine oxidoreductase (EC 1.1.1.336), encoded by WP_000011238.1 or SEEEL909_RS24380.
- Water + UDP-N-acetyl-alpha-D-glucosamine(2-) ⇌ N-acetyl-D-mannosamine + proton + UDP in the cytosol. UDP-N-acetyl-D-glucosamine 2-epimerase (Hydrolysis) (EC 3.2.1.183, 5.1.3.14, 5.1.3.7), encoded by WP_000866685.1 or SEEEL909_RS24375.
- UDP-N-acetyl-alpha-D-glucosamine(2-) ⇌ UDP-N-acetyl-D-galactosamine(2-) in the cytosol. UDP-N-Acetylglucosamine 4-Epimerase (EC 5.1.3.7), encoded by SEEEL909_RS27890 or (WP_001265465.1 or SEEEL909_RS29225 or SEEEL909_RS27890).
- (R)-3-Hydroxytetradecanoyl-[acyl-carrier protein] + UDP-N-acetyl-alpha-D-glucosamine(2-) ⇌ acyl carrier protein + UDP-3-O-(3-hydroxytetradecanoyl)-N-acetylglucosamine in the cytosol. UDP-N-acetylglucosamine acyltransferase (EC 2.3.1.129), encoded by SEEEL909_RS25790 or WP_000565950.1.
- Phosphoenolpyruvate + UDP-N-acetyl-alpha-D-glucosamine(2-) ⇌ hydrogenphosphate + UDP-N-acetyl-3-O-(1-carboxyvinyl)-D-glucosamine in the cytosol. UDP-N-acetylglucosamine 1-carboxyvinyltransferase (EC 2.5.1.7), encoded by WP_000357287.1 or SEEEL909_RS43690.
- N-acetyl-D-glucosamine 6-phosphate(2-) + Water → Acetate + D-Glucosamine 6-phosphate in the cytosol. N-Acetylglucosamine-6-Phosphate Deacetylase (EC 3.5.1.25), encoded by SEEEL909_RS39630 or WP_000271186.1.
- D-Glucosamine 6-phosphate + Water → D-Fructose 6-phosphate + Ammonium in the cytosol. Glucosamine-6-Phosphate Deaminase (EC 3.5.99.6), encoded by WP_001237059.1 or SEEEL909_RS39625.
- D-Fructose 6-phosphate + L-glutamine → D-Glucosamine 6-phosphate + L-glutamate in the cytosol. Glutamine-Fructose-6-Phosphate Transaminase (EC 2.6.1.16), encoded by 925132.3.1943.peg or 925132.3.3332.peg.
- N,N-diacetylchitobiose + Water ⇌ 2 N-acetyl-D-glucosamine in the cytosol. Hexosaminidase (EC 3.2.1.52), encoded by WP_000529340.1.
- N-acetyl-D-glucosamine + ATP → N-acetyl-D-glucosamine 6-phosphate(2-) + ADP + proton in the cytosol. N-Acetylglucosamine Kinase (EC 2.7.1.59), no gene assigned.
- CDPglucose → CDP-4-dehydro-6-deoxy-D-glucose + Water in the cytosol. CDPglucose 4,6-hydro-lyase (EC 4.2.1.45), encoded by SEEEL909_RS29215 or (SEEEL909_RS27960 or WP_001115195.1).
- UDP-glucosamine ⇌ UDP-galactosamine in the cytosol. UDPglucosamine 4-epimerase, encoded by WP_001265465.1 or SEEEL909_RS29225 or SEEEL909_RS27890.
- ATP + D-Glucosamine → ADP + D-Glucosamine 6-phosphate + proton in the cytosol. Hexokinase (D-Glucosamine:ATP) (EC 2.7.1.1, 2.7.1.8), no gene assigned.

Genes: SEEEL909_RS33420, WP_000816454.1, SEEEL909_RS43525, WP_001029665.1, SEEEL909_RS39630, WP_000271186.1, WP_000529340.1, SEEEL909_RS43535, WP_000054439.1, SEEEL909_RS34775, WP_000054241.1, SEEEL909_RS43540, WP_000208970.1, SEEEL909_RS29215, SEEEL909_RS27960, WP_001115195.1, WP_001265465.1, SEEEL909_RS29225, SEEEL909_RS27890, WP_001237059.1, SEEEL909_RS39625, 925132.3.1943.peg, 925132.3.3332.peg, WP_000011238.1, SEEEL909_RS24380, SEEEL909_RS24375, WP_000866685.1, SEEEL909_RS25790, WP_000565950.1, WP_000357287.1, SEEEL909_RS43690, 925132.3.3331_5_4.peg

Subsystem: Aminosugar metabolism